Gut microbiome atlas model msp_0839: Sphingolipid metabolism
Organism: [Clostridium] sp. CAG:964 (metagenomic species pangenome msp_0839)
3 reactions.
The model file names no subsystems; reactions are grouped by the subsystem or pathway that their identifiers have in BiGG, VMH, KEGG or MetaCyc, so a group may be only a fragment of its pathway.

1. beta-D-Galactosyl-1,4-beta-D-glucosylceramide galactohydrolase (rxn02409), EC 3.2.1.23
   H2O + LacCer -> beta D-Galactose + Glucocerebroside  (cytosol)

2. beta-D-Galactosyl-1,4-beta-D-glucosylceramide galactohydrolase (rxn11567), EC 3.2.1.23
   H2O + LacCer -> Galactose + Glucocerebroside  (cytosol)

3. Digalactosylceramide galactohydrolase (rxn11587), EC 3.2.1.22
   H2O + Digalactosylceramide -> Galactose + Cerebroside  (cytosol)